Nicotinate and nicotinamide metabolism in Bacteroides faecis
Subsystem of 674529.0 (lanl/friendlyNets), a genome-scale metabolic model of Bacteroides faecis. It holds 15 reactions and 16 genes.
The model file names no subsystems; reactions are grouped by the subsystem or pathway that their identifiers have in BiGG, VMH, KEGG or MetaCyc, so a group may be only a fragment of its pathway.

reaction | equation | compartment | EC | gene rule | PMID
NAD+ phosphohydrolase | H2O + NAD => AMP + 2 H+ + Nicotinamide ribonucleotide | cytosol | 3.6.1.22, 3.6.1.9 | nudC [WP_255324031.1] | -
Nicotinamide ribonucleotide phosphohydrolase | Nicotinamide ribonucleotide + H2O => N-Ribosylnicotinamide + Phosphate | cytosol | 3.1.3.5 | surE [WP_010536623.1] or K6V30_RS01840 [WP_022301642.1] or K6V30_RS01835 [WP_055271714.1] or K6V30_RS18180 [WP_055270064.1] | -
N-Ribosylnicotinamide:orthophosphate ribosyltransferase | Phosphate + N-Ribosylnicotinamide <=> Nicotinamide + H+ + Ribose 1-phosphate | cytosol | 2.4.2.1 | K6V30_RS23180 [WP_022301852.1] or K6V30_RS23180 [WP_022301852.1] or K6V30_RS11255 [WP_010537118.1] | -
Nicotinate D-ribonucleoside:orthophosphate ribosyltransferase | Phosphate + Nicotinate D-ribonucleoside <=> H+ + Niacin + Ribose 1-phosphate | cytosol | 2.4.2.1 | K6V30_RS23180 [WP_022301852.1] or K6V30_RS11255 [WP_010537118.1] | -
nicotinic acid mononucleotide pyrophosphorylase | Niacin + H2O + ATP + PRPP => ADP + Phosphate + PPi + H+ + Nicotinate ribonucleotide | cytosol | 2.4.2.11, 6.3.4.21 | pncB [WP_010539116.1] | -
Nicotinate D-ribonucleotide phosphohydrolase | Nicotinate ribonucleotide + H2O => Nicotinate D-ribonucleoside + Phosphate | cytosol | 3.1.3.5 | K6V30_RS01840 [WP_022301642.1] or K6V30_RS01835 [WP_055271714.1] or K6V30_RS18180 [WP_055270064.1] or surE [WP_010536623.1] or K6V30_RS19120 [WP_010538428.1] | -
Nicotinamide-D-ribonucleotide amidohydrolase | H2O + Nicotinamide ribonucleotide <=> NH3 + Nicotinate ribonucleotide | cytosol | 3.5.1.42 | WP_109115635.1 | -
ATP:nicotinamide-nucleotide adenylyltransferase | ATP + Nicotinate ribonucleotide <=> Deamido-NAD + PPi | cytosol | 2.7.7.1, 2.7.7.18 | WP_109114748.1 | -
deamido-NAD+:ammonia ligase (AMP-forming) | ATP + NH3 + Deamido-NAD => NAD + PPi + AMP + 2 H+ | cytosol | 6.3.1.5, 6.3.5.1 | K6V30_RS14075 [WP_010537493.1] | -
Nicotinate D-ribonucleotide:diphosphate phosphoribosyltransferase | PPi + Nicotinate ribonucleotide <=> PRPP + Niacin | cytosol | 2.4.2.11 | pncB [WP_010539116.1] | -
Nicotinate-nucleotide:pyrophosphate phosphoribosyltransferase (carboxylating) | H+ + PRPP + Quinolinate => CO2 + PPi + Nicotinate ribonucleotide | cytosol | 2.4.2.19 | nadC [WP_010538813.1] | -
ATP:nicotinamide-nucleotide adenylyltransferase | ATP + Nicotinamide ribonucleotide => NAD + PPi | cytosol | 2.7.7.1, 2.7.7.18 | WP_109114748.1 | -
ATP:NAD+ 2'-phosphotransferase | ATP + NAD => NADP + ADP + H+ | cytosol | 2.7.1.23 | K6V30_RS08050 [WP_008760837.1] | -
L-aspartate:oxygen oxidoreductase | O2 + L-Aspartate => H2O2 + H+ + Iminoaspartate | cytosol | 1.4.3.16 | nadB [WP_010535933.1] | -
glycerone phosphate:iminosuccinate alkyltransferase (cyclizing) | Glycerone-phosphate + Iminoaspartate => Quinolinate + 2 H2O + Phosphate | cytosol | 2.5.1.72 | WP_010535920.1 | -

Genes: WP_010535920.1, K6V30_RS01840, K6V30_RS01835, K6V30_RS18180, surE, K6V30_RS19120, WP_109115635.1, nadC, WP_109114748.1, K6V30_RS23180, K6V30_RS11255, pncB, nudC, K6V30_RS08050, nadB, K6V30_RS14075